Pathway: Nitrogen cycle - Colletotrichum lupini
KEGG pathway clup01310
Organism: Colletotrichum lupini (Eukaryotes > Fungi > Ascomycetes > Sordariomycetes)
The steps and any description are KEGG's general ones. This genome's genes are matched to them by orthology.
Only part of this genome's gene assignments is listed here.
Class: Pathway map

This map is essentially the same as map00910 Nitrogen metabolism, but an emphasis here is how chemical compounds are transformed as a biogeochemical cycle and how different microorganisms are involved in specific transformation processes represented by KEGG module M numbers. They include: nitrogen fixation of converting atmospheric nitrogen to ammonia by diazotrophs, such as Rhizobium and Klebsiella, nitrification or oxidation of ammonia to nitrite and nitrate by denitrifying bacteria, such as Nitrosospira, denitrification or reduction of nitrate ultimately to molecular nitrogen by denitrifying bacteria, such as Pseudomonas, dissimilatory nitrate reduction from nitrate to ammonia by many bacteria including Enterobacteria, and annamox or anaerobic ammonium oxidation for conversion of nitrite and ammonium ion directly to molecular nitrogen by certain Planctomycetota. In the nitrogen cycle, eukaryotes are involved only in the energy-consuming assimilatory nitrate reduction. More details of organism groups responsible for each transformation step can be viewed from Taxonomy mapping.

Assimilatory nitrate reduction, nitrate => ammonia (module M00531, complete in this genome):
Step 1: Nitrate => Nitrite. Nitrite + NAD+ + H2O <=> Nitrate + NADH + H+ (R00794, EC 1.7.1.1, 1.7.1.2). Catalysed by nitrate reductase (NAD(P)H): CLUP02_14889. Alternatively: Nitrite + NADP+ + H2O <=> Nitrate + NADPH + H+ (R00796, EC 1.7.1.2, 1.7.1.3). Catalysed by nitrate reductase (NAD(P)H): CLUP02_14889.
Step 2: Nitrite => Ammonia. Ammonia + 3 NAD+ + 2 H2O <=> Nitrite + 3 NADH + 3 H+ (R00787, EC 1.7.1.4). Catalysed by nitrite reductase (NAD(P)H): CLUP02_00460. Alternatively: Ammonia + 3 NADP+ + 2 H2O <=> Nitrite + 3 NADPH + 3 H+ (R00789, EC 1.7.1.4). Catalysed by nitrite reductase (NAD(P)H): CLUP02_00460.

Modules complete in this genome:
* Assimilatory nitrate reduction, nitrate => ammonia (M00531)
